Lactobacillus sakei strain RI-409 (Tjmoutinho/Lactobacillus): Starch and sucrose metabolism
Organism: Latilactobacillus sakei
4 reactions and 3 genes.
The model file names no subsystems; reactions are grouped by the subsystem or pathway that their identifiers have in BiGG, VMH, KEGG or MetaCyc, so a group may be only a fragment of its pathway.

1. cellobiose glucohydrolase, EC 3.2.1.21
   H2O + CELB -> 2 beta-D-Glucose  (cytosol)
   Genes: 1599__SBML_DOT'SBML_DOT__peg_._64

2. 3-phospho-D-glyceroyl-phosphate:alpha-D-glucose-1-phosphate 6-phosphotransferase, EC 2.7.1.106
   H+ + Glucose-1-phosphate + 1,3-Bisphospho-D-glycerate <-> 3-Phosphoglycerate + alpha-D-glucose-1,6-biphosphate  (cytosol)
   Genes: 1599__SBML_DOT'SBML_DOT__peg_._1328

3. alpha,alpha-Trehalose-6-phosphate phosphoglucohydrolase, EC 3.2.1.122, 3.2.1.93
   H2O + Trehalose 6-phosphate <-> D-Glucose + D-glucose-6-phosphate  (cytosol)
   Genes: 1599__SBML_DOT'SBML_DOT__peg_._1775

4. cellobiose glucohydrolase, EC 3.2.1.21, 3.2.1.74
   H2O + CELB -> 2 D-Glucose  (cytosol)
   Genes: 1599__SBML_DOT'SBML_DOT__peg_._64

Genes: 1599__SBML_DOT'SBML_DOT__peg_._64, 1599__SBML_DOT'SBML_DOT__peg_._1328, 1599__SBML_DOT'SBML_DOT__peg_._1775